Flavobacterium_sp__S21_bc17__testmultiplegenomes_RAST_fbamodel_SEED_model (TheMEMOLab/SalmonMicrobialGenomeAtlas_SMGA): Glycolysis / Gluconeogenesis
Organism: Flavobacterium sp.
17 reactions and 27 genes.
The model file names no subsystems; reactions are grouped by the subsystem or pathway that their identifiers have in BiGG, VMH, KEGG or MetaCyc, so a group may be only a fragment of its pathway.

- ATP + Oxaloacetate → ADP + CO2 + Phosphoenolpyruvate in the cytosol_0. ATP oxaloacetate carboxy lyase transphosphorylatingphosphoenolpyruvate forming (EC 4.1.1.49), encoded by Flavobacterium_sp._S21_bc17__testmultiplegenomes.RAST.CDS.158.
- ADP + Phosphoenolpyruvate + H+ → ATP + Pyruvate in the cytosol_0. ATP pyruvate 2 O phosphotransferase (EC 2.7.1.40), encoded by Flavobacterium_sp._S21_bc17__testmultiplegenomes.RAST.CDS.3532.
- Pyruvate + TPP + H+ → CO2 + 2-Hydroxyethyl-ThPP in the cytosol_0. pyruvate thiamin diphosphate acetaldehydetransferase decarboxylating (EC 1.2.4.1, 2.2.1.6, 4.1.1.1), encoded by (Flavobacterium_sp._S21_bc17__testmultiplegenomes.RAST.CDS.1859 and Flavobacterium_sp._S21_bc17__testmultiplegenomes.RAST.CDS.1860) or (Flavobacterium_sp._S21_bc17__testmultiplegenomes.RAST.CDS.328 and Flavobacterium_sp._S21_bc17__testmultiplegenomes.RAST.CDS.250).
- Lipoamide + 2-Hydroxyethyl-ThPP → TPP + S-Acetyldihydrolipoamide in the cytosol_0. 2-(alpha-Hydroxyethyl)thiamine diphosphate:lipoamide (EC 1.2.4.1), encoded by Flavobacterium_sp._S21_bc17__testmultiplegenomes.RAST.CDS.328 and Flavobacterium_sp._S21_bc17__testmultiplegenomes.RAST.CDS.250.
- CoA + S-Acetyldihydrolipoamide → Acetyl-CoA + Dihydrolipoamide in the cytosol_0. acetyl-CoA:enzyme N6-(dihydrolipoyl)lysine S-acetyltransferase (EC 2.3.1.12), encoded by Flavobacterium_sp._S21_bc17__testmultiplegenomes.RAST.CDS.327.
- 2-Phospho-D-glycerate ⇌ H2O + Phosphoenolpyruvate in the cytosol_0. 2 phospho D glycerate hydro lyase phosphoenolpyruvate forming (EC 4.2.1.11), encoded by Flavobacterium_sp._S21_bc17__testmultiplegenomes.RAST.CDS.430.
- beta-D-Glucose 6-phosphate ⇌ D-fructose-6-phosphate in the cytosol_0. beta-D-Glucose 6-phosphate ketol-isomerase (EC 5.3.1.9), encoded by Flavobacterium_sp._S21_bc17__testmultiplegenomes.RAST.CDS.3634 or Flavobacterium_sp._S21_bc17__testmultiplegenomes.RAST.CDS.3540.
- 2-Phospho-D-glycerate ⇌ 3-Phosphoglycerate in the cytosol_0. 2-Phospho-D-glycerate 2,3-phosphomutase (EC 5.4.2.1, 5.4.2.11, 5.4.2.12), encoded by Flavobacterium_sp._S21_bc17__testmultiplegenomes.RAST.CDS.2343 or Flavobacterium_sp._S21_bc17__testmultiplegenomes.RAST.CDS.3163.
- ATP + 3-Phosphoglycerate ⇌ ADP + 1,3-Bisphospho-D-glycerate in the cytosol_0. ATP:3-phospho-D-glycerate 1-phosphotransferase (EC 2.7.2.3), encoded by Flavobacterium_sp._S21_bc17__testmultiplegenomes.RAST.CDS.3773.
- NAD + Phosphate + Glyceraldehyde3-phosphate ⇌ NADH + H+ + 1,3-Bisphospho-D-glycerate in the cytosol_0. D-Glyceraldehyde-3-phosphate:NAD+ oxidoreductase(phosphorylating) (EC 1.2.1.12, 1.2.1.59), encoded by Flavobacterium_sp._S21_bc17__testmultiplegenomes.RAST.CDS.1525 or (Flavobacterium_sp._S21_bc17__testmultiplegenomes.RAST.CDS.2942 or Flavobacterium_sp._S21_bc17__testmultiplegenomes.RAST.CDS.1190 or Flavobacterium_sp._S21_bc17__testmultiplegenomes.RAST.CDS.641).
- NADPH + H+ + 1,3-Bisphospho-D-glycerate → NADP + Phosphate + Glyceraldehyde3-phosphate in the cytosol_0. D-Glyceraldehyde-3-phosphate:NADP+ oxidoreductase(phosphorylating) (EC 1.2.1.13, 1.2.1.59), encoded by Flavobacterium_sp._S21_bc17__testmultiplegenomes.RAST.CDS.1525.
- Glyceraldehyde3-phosphate ⇌ Glycerone-phosphate in the cytosol_0. D glyceraldehyde 3 phosphate aldose ketose isomerase (EC 5.3.1.1), encoded by Flavobacterium_sp._S21_bc17__testmultiplegenomes.RAST.CDS.2483.
- NAD + Ethanol ⇌ NADH + H+ + Acetaldehyde in the cytosol_0. Ethanol:NAD+ oxidoreductase (EC 1.1.1.1, 1.1.1.71), encoded by Flavobacterium_sp._S21_bc17__testmultiplegenomes.RAST.CDS.1758 or Flavobacterium_sp._S21_bc17__testmultiplegenomes.RAST.CDS.2632.
- H2O + NAD + Acetaldehyde → NADH + Acetate + 2 H+ in the cytosol_0. Acetaldehyde:NAD+ oxidoreductase (EC 1.2.1.3, 1.2.1.5), encoded by Flavobacterium_sp._S21_bc17__testmultiplegenomes.RAST.CDS.2236 or Flavobacterium_sp._S21_bc17__testmultiplegenomes.RAST.CDS.1976.
- ATP + CoA + Acetate → PPi + AMP + Acetyl-CoA + H+ in the cytosol_0. Acetate:CoA ligase (AMP-forming) (EC 6.2.1.1), encoded by Flavobacterium_sp._S21_bc17__testmultiplegenomes.RAST.CDS.193 or Flavobacterium_sp._S21_bc17__testmultiplegenomes.RAST.CDS.194 or Flavobacterium_sp._S21_bc17__testmultiplegenomes.RAST.CDS.1856.
- H2O + NADP + Acetaldehyde → NADPH + Acetate + 2 H+ in the cytosol_0. Acetaldehyde:NADP+ oxidoreductase (EC 1.2.1.3, 1.2.1.4, 1.2.1.5), encoded by Flavobacterium_sp._S21_bc17__testmultiplegenomes.RAST.CDS.3603.
- Glucose-1-phosphate ⇌ D-glucose-6-phosphate in the cytosol_0. alpha-D-Glucose 1-phosphate 1,6-phosphomutase (EC 5.4.2.2, 5.4.2.5), encoded by Flavobacterium_sp._S21_bc17__testmultiplegenomes.RAST.CDS.708.